Organism: Mus musculus
Category: Metabolic
Propagated by homology from PW041798

Description:
A triglyceride (TG, triacylglycerol, TAG, or triacylglyceride) is an ester derived from glycerol and three fatty acids. Triglycerides are the main constituents of body fat in humans and other animals, as well as vegetable fat. They are also present in the blood to enable the bidirectional transference of adipose fat and blood glucose from the liver, and are a major component of human skin oils. (Wikipedia) De novo biosynthesis of triglycerides is also known as the phosphatidic acid pathway, and it is mainly associated with the liver and adipose tissue. All membrane-localized enzymes are coloured dark green in the image. First, dihydroxyacetone phosphate (or glycerone phosphate) from glycolysis is used by the cytosolic enzyme glycerol-3-phosphate dehydrogenase [NAD(+)] to synthesize sn-glycerol 3-phosphate. Second, the mitochondrial outer membrane enzyme glycerol-3-phosphate acyltransferase esterifies an acyl-group to the sn-1 position of sn-glycerol 3-phosphate to form 1-acyl-sn-glycerol 3-phosphate (lysophosphatidic acid or LPA). The next three steps are localized to the endoplasmic reticulum membrane. The enzyme 1-acyl-sn-glycerol-3-phosphate acyltransferase converts LPA into phosphatidic acid (1,2-diacyl-sn-glycerol 3-phosphate) by esterifying an acyl-group to the sn-2 position of the glycerol backbone. Next, magnesium-dependent phosphatidate phosphatase catalyzes the conversion of phosphatidic acid into diacylglycerol. Last, the enzyme diacylglycerol O-acyltransferase synthesizes triacylglycerol from diacylglycerol and a fatty acyl-CoA.

Reactions among these elements:
1. Dihydroxyacetone phosphate + NADH => Glycerol 3-phosphate + NAD; catalysed by Glycerol-3-phosphate dehydrogenase [NAD(+)], cytoplasmic (Gpd1)
2. Isoheneicosanoyl-CoA + Glycerol 3-phosphate => Coenzyme A + LysoPA(i-21:0/0:0); catalysed by Glycerol-3-phosphate acyltransferase (Gpam)
3. LysoPA(i-21:0/0:0) + Heptadecanoyl-CoA => Coenzyme A + PA(i-21:0/17:0); catalysed by 1-Acyl-sn-glycerol-3-phosphate acyltransferase (Agpat2)
4. PA(i-21:0/17:0) + Water => DG(i-21:0/17:0/0:0) + Phosphate; catalysed by Phosphatidate phosphatase (Lpin1)
5. DG(i-21:0/17:0/0:0) + Octanoyl-CoA => TG(i-21:0/17:0/8:0) + Coenzyme A; catalysed by Diacylglycerol O-acyltransferase

Proteins:
Glycerol-3-phosphate dehydrogenase [NAD(+)], cytoplasmic (Gpd1, P13707)

Metabolites:
Coenzyme A; DG(i-21:0/17:0/0:0); Dihydroxyacetone phosphate; Glycerol 3-phosphate; Heptadecanoyl-CoA; Hydrogen Ion; Isoheneicosanoyl-CoA; LysoPA(i-21:0/0:0); NAD; NADH; Octanoyl-CoA; PA(i-21:0/17:0); Phosphate; TG(i-21:0/17:0/8:0); Water

Pathway: De Novo Triacylglycerol Biosynthesis TG(i-21:0/17:0/8:0) (PW149854)